De Novo Triacylglycerol Biosynthesis TG(20:1(11Z)/20:5(5Z,8Z,11Z,14Z,17Z)/20:5(5Z,8Z,11Z,14Z,17Z)) (SMP0076416, PW077432)

Organism: Bos taurus
Category: Metabolic

Summary
A triglyceride (TG, triacylglycerol, TAG, or triacylglyceride) is an ester derived from glycerol and three fatty acids. Triglycerides are the main constituents of body fat in humans and other animals, as well as vegetable fat. They are also present in the blood to enable the bidirectional transference of adipose fat and blood glucose from the liver, and are a major component of human skin oils (Wikipedia). De novo biosynthesis of triglycerides is also known as the phosphatidic acid pathway, and it is mainly associated with the liver and adipose tissue. All membrane-localized enzymes are coloured dark green in the image. First, dihydroxyacetone phosphate (or glycerone phosphate) from glycolysis is used by the cytosolic enzyme glycerol-3-phosphate dehydrogenase [NAD(+)] to synthesize sn-glycerol 3-phosphate. Second, the mitochondrial outer membrane enzyme glycerol-3-phosphate acyltransferase esterifies an acyl-group to the sn-1 position of sn-glycerol 3-phosphate to form 1-acyl-sn-glycerol 3-phosphate (lysophosphatidic acid or LPA). The next three steps are localized to the endoplasmic reticulum membrane. The enzyme 1-acyl-sn-glycerol-3-phosphate acyltransferase converts LPA into phosphatidic acid (1,2-diacyl-sn-glycerol 3-phosphate) by esterifying an acyl-group to the sn-2 position of the glycerol backbone. Next, magnesium-dependent phosphatidate phosphatase catalyzes the conversion of phosphatidic acid into diacylglycerol. Last, the enzyme diacylglycerol O-acyltransferase synthesizes triacylglycerol from diacylglycerol and a fatty acyl-CoA.

Reactions
1. NADH + Dihydroxyacetone phosphate + Hydrogen Ion => NAD + Glycerol 3-phosphate; enzyme: Glycerol-3-phosphate dehydrogenase [NAD(+)], cytoplasmic (GPD1)
2. Gondoyl-CoA + Glycerol 3-phosphate => Coenzyme A + LPA(20:1(11Z)/0:0); enzyme: Dihydroxyacetone phosphate acyltransferase (GNPAT)
3. Transport: LPA(20:1(11Z)/0:0) [Mitochondrial Outer Membrane] => LPA(20:1(11Z)/0:0) [Endoplasmic Reticulum Membrane]
4. Eicosapentaenoyl-CoA + LPA(20:1(11Z)/0:0) => Coenzyme A + PA(20:1(11Z)/20:5(5Z,8Z,11Z,14Z,17Z)); enzyme: 1-acyl-sn-glycerol-3-phosphate acyltransferase alpha (AGPAT1)
5. Water + PA(20:1(11Z)/20:5(5Z,8Z,11Z,14Z,17Z)) => DG(20:1(11Z)/20:5(5Z,8Z,11Z,14Z,17Z)/0:0) + Phosphate; enzyme: Lipin 1 (LPIN1)
6. DG(20:1(11Z)/20:5(5Z,8Z,11Z,14Z,17Z)/0:0) + Eicosapentaenoyl-CoA => Coenzyme A + TG(20:1(11Z)/20:5(5Z,8Z,11Z,14Z,17Z)/20:5(5Z,8Z,11Z,14Z,17Z)); enzyme: Diacylglycerol O-acyltransferase 1 (DGAT1)

Linked pathways
Glycolysis via Dihydroxyacetone phosphate

Proteins
Glycerol-3-phosphate dehydrogenase [NAD(+)], cytoplasmic (GPD1, Q5EA88); Dihydroxyacetone phosphate acyltransferase (GNPAT, A4IF87); Lipin 1 (LPIN1, E1BPE8); Diacylglycerol O-acyltransferase 1 (DGAT1, Q8MK44); 1-acyl-sn-glycerol-3-phosphate acyltransferase alpha (AGPAT1, Q95JH2)

Metabolites
Coenzyme A; DG(20:1(11Z)/20:5(5Z,8Z,11Z,14Z,17Z)/0:0); Dihydroxyacetone phosphate; Eicosapentaenoyl-CoA; Glycerol 3-phosphate; Gondoyl-CoA; Hydrogen Ion; LPA(20:1(11Z)/0:0); NAD; NADH; PA(20:1(11Z)/20:5(5Z,8Z,11Z,14Z,17Z)); Phosphate; TG(20:1(11Z)/20:5(5Z,8Z,11Z,14Z,17Z)/20:5(5Z,8Z,11Z,14Z,17Z)); Water